Threonine and Lysine Metabolism in an organism or community that the file does not name
Subsystem of R_intestinalis (behzadk/ParaGEM), a genome-scale metabolic model of an organism or community that the file does not name. It holds 10 reactions and 12 genes.
The model file names no subsystems; reactions are grouped by the subsystem or pathway that their identifiers have in BiGG, VMH, KEGG or MetaCyc, so a group may be only a fragment of its pathway.

reaction | equation | compartment | EC | gene rule | PMID
ASPK: Aspartate kinase | L-Aspartate + ATP <-> 4-Phospho-L-aspartate + ADP | cytosol | 2.7.2.4 | EEV01446_1 | -
ATHRDHr: L-allo-threonine dehydrogenase | L-Allo-threonine + NADP+ <-> L-2-Amino-3-oxobutanoate + H+ + NADPH | cytosol | 1.1.1.381 | EEU99408_1 | -
DAPE: Diaminopimelate epimerase | LL-2,6-Diaminoheptanedioate <-> Meso-2,6-Diaminoheptanedioate | cytosol | 5.1.1.7 | EEV00218_1 or EEV02068_1 | -
DAPDC: Diaminopimelate decarboxylase | Meso-2,6-Diaminoheptanedioate + H+ -> CO2 + L-Lysine | cytosol | 4.1.1.20 | EEV01710_1 | -
LYSDC: Lysine decarboxylase | H+ + L-Lysine -> 1,5-Diaminopentane + CO2 | cytosol | 4.1.1.18 | EEV01172_1 or EEV01619_1 | -
HSDy: Homoserine dehydrogenase (NADPH) | L-Homoserine + NADP+ <-> L-Aspartate 4-semialdehyde + H+ + NADPH | cytosol | 1.1.1.3 | EEV02970_1 | -
DHDPS: Dihydrodipicolinate synthase | L-Aspartate 4-semialdehyde + Pyruvate -> 2,3-Dihydrodipicolinate + H+ + 2 H2O | cytosol | - | EEV01168_1 | -
DHDPRy: Dihydrodipicolinate reductase (NADPH) | 2,3-Dihydrodipicolinate + H+ + NADPH -> NADP+ + 2,3,4,5-Tetrahydrodipicolinate | cytosol | 1.3.1.26 | EEV01169_1 | -
SDPTA: Succinyldiaminopimelate transaminase | 2-Oxoglutarate + N-Succinyl-LL-2,6-diaminoheptanedioate <-> L-Glutamate + N-Succinyl-2-L-amino-6-oxoheptanedioate | cytosol | 2.6.1.17 | EEU99770_1 | -
THRS: Threonine synthase | H2O + O-Phospho-L-homoserine -> Phosphate + L-Threonine | cytosol | 4.2.3.1 | EEV00134_1 | -

Genes: EEV01446_1, EEU99408_1, EEV01710_1, EEV00218_1, EEV02068_1, EEV01169_1, EEV01168_1, EEV02970_1, EEV01172_1, EEV01619_1, EEU99770_1, EEV00134_1